Path2Models BMID000000141327: Inositol phosphate metabolism
Organism: Enterobacter aerogenes (strain ATCC 13048 / DSM 30053 / JCM 1235 / KCTC 2190 / NBRC 13534 / NCIMB 10102 / NCTC 10006)
18 reactions and 18 genes.
The model assigns no subsystems; reactions are grouped by the KEGG pathway of their KEGG reaction, so a group may be only a fragment of its pathway. Arrows are two-way because the pipeline did not curate directions.

1. D-glyceraldehyde-3-phosphate aldose-ketose-isomerase (MNXR5115_i), EC 5.3.1.1
   glycerone phosphate ⇌ D-glyceraldehyde 3-phosphate  (intracellular)
   Genes: EAE_06480 or MetaCyc_GHNA_1309_MONOMER

2. myo-inositol-hexakisphosphate 4-phosphohydrolase (MNXR6331_i), EC 3.1.3.26, 3.1.3.62
   H2O + 1D-myo-inositol hexakisphosphate ⇌ 1D-myo-inositol 1,2,3,5,6-pentakisphosphate(10-) + phosphate  (intracellular)
   Genes: EAE_02525

3. 1D-myo-Inositol 4-phosphate phosphohydrolase (MNXR3547_i), EC 3.1.3.25
   H2O + 1D-myo-inositol 4-phosphate(2-) ⇌ myo-inositol + phosphate  (intracellular)
   Genes: EAE_00800 or EAE_02535 or MetaCyc_GHNA_3260_MONOMER

4. 1D-myo-Inositol 3-phosphate phosphohydrolase (MNXR3546_i), EC 3.1.3.25
   H2O + 1D-myo-inositol 3-phosphate(2-) ⇌ myo-inositol + phosphate  (intracellular)
   Genes: EAE_00800 or EAE_02535 or MetaCyc_GHNA_164_MONOMER or MetaCyc_GHNA_520_MONOMER or MetaCyc_GHNA_3260_MONOMER

5. myo-Inositol:NAD+ 2-oxidoreductase (MNXR3109_i), EC 1.1.1.18
   H(+) + NADH(2-) + 2,4,6/3,5-pentahydroxycyclohexanone ⇌ myo-inositol + NAD(+)  (intracellular)
   Genes: EAE_09820

6. 1D-myo-Inositol 1-phosphate phosphohydrolase (MNXR3542_i), EC 3.1.3.25
   H2O + 1D-myo-inositol 1-phosphate(2-) ⇌ myo-inositol + phosphate  (intracellular)
   Genes: EAE_00800 or EAE_02535 or MetaCyc_GHNA_164_MONOMER or MetaCyc_GHNA_520_MONOMER

7. 3-Oxopropanoate:NAD+ oxidoreductase (decarboxylating, CoA-acetylating) (MNXR3607_i), EC 1.2.1.-, 1.2.1.18, 1.2.1.27
   CoA + 3-oxopropanoate + NAD(+) ⇌ NADH(2-) + CO(2) + acetyl-CoA(4-)  (intracellular)
   Genes: EAE_09795 or MetaCyc_GHNA_1999_MONOMER

8. 3-Oxopropanoate:NADP+ oxidoreductase (decarboxylating, CoA-acetylating) (MNXR5704_i), EC 1.2.1.-, 1.2.1.18
   CO(2) + acetyl-CoA(4-) + NADPH ⇌ CoA + 3-oxopropanoate + NADP(+)  (intracellular)
   Genes: EAE_09795

9. D-chiro-inositol:NAD+ oxidoreductase (MNXR36685_i), EC 1.1.1.18, 1.1.1.n6
   H(+) + NADH(2-) + 2D-2,3,5/4,6-pentahydroxycyclohexanone ⇌ 1D-chiro-inositol + NAD(+)  (intracellular)
   Genes: EAE_09820

10. 2,4,6/3,5-Pentahydroxycyclohexanone hydro-lyase (MNXR57735_i), EC 4.2.1.44
   H(+) + 3D-3,5/4-trihydroxycyclohexane-1,2-dione + H2O ⇌ 2,4,6/3,5-pentahydroxycyclohexanone  (intracellular)
   Genes: EAE_09830

11. R09952 (MNXR36686_i), EC 5.3.99.-, 5.3.99.n1
   2,4,6/3,5-pentahydroxycyclohexanone ⇌ 2D-2,3,5/4,6-pentahydroxycyclohexanone  (intracellular)
   Genes: EAE_09790

12. 3D-(3,5/4)-Trihydroxycyclohexane-1,2-dione acylhydrolase (decyclizing) (MNXR60863_i), EC 3.7.1.-, 3.7.1.n2
   H(+) + 3D-3,5/4-trihydroxycyclohexane-1,2-dione + H2O ⇌ H(+) + 5-deoxy-D-glucuronate  (intracellular)
   Genes: EAE_09815

13. 5-Deoxy-glucuranate isomerase (MNXR18179_i), EC 5.3.1.-, 5.3.1.n1
   5-dehydro-2-deoxy-D-gluconate ⇌ 5-deoxy-D-glucuronate  (intracellular)
   Genes: EAE_09800

14. ATP:5-dehydro-2-deoxy-D-gluconate 6-phosphotransferase (MNXR8291_i), EC 2.7.1.92
   H(+) + 6-phosphonato-5-dehydro-2-deoxy-D-gluconate(3-) + ADP ⇌ 5-dehydro-2-deoxy-D-gluconate + ATP  (intracellular)
   Genes: EAE_09810

15. D-myo-Inositol 1,3,4,5-tetrakisphosphate 5-phosphohydrolase (MNXR3527_i), EC 3.1.3.56
   H2O + 1D-myo-inositol 1,3,4,5-tetrakisphosphate(8-) ⇌ 1D-myo-inositol 1,3,4-trisphosphate(6-) + phosphate  (intracellular)
   Genes: MetaCyc_GHNA_2174_MONOMER

16. D-myo-Inositol-1,4,5-trisphosphate 5-phosphohydrolase (MNXR3537_i), EC 3.1.3.56
   H2O + 1D-myo-inositol 1,4,5-trisphosphate ⇌ 1D-myo-inositol 1,4-bisphosphate(4-) + phosphate  (intracellular)
   Genes: MetaCyc_GHNA_2174_MONOMER

17. myo-Inositol-hexakisphosphate 3-phosphohydrolase (MNXR6355_i), EC 3.1.3.62, 3.1.3.8
   H2O + 1D-myo-inositol hexakisphosphate ⇌ 1D-myo-inositol 1,2,4,5,6-pentakisphosphate(10-) + phosphate  (intracellular)
   Genes: MetaCyc_GHNA_518_MONOMER

18. 1D-myo-inositol-3-phosphate lyase (isomerizing) (MNXR60386_i), EC 5.5.1.4
   beta-D-glucose 6-phosphate(2-) ⇌ 1D-myo-inositol 3-phosphate(2-)  (intracellular)